# De Novo Triacylglycerol Biosynthesis TG(8:0/8:0/i-15:0) (SMP0110205, PW111248)

Organism: Bos taurus
Category: Metabolic

## Summary
A triglyceride (TG, triacylglycerol, TAG, or triacylglyceride) is an ester derived from glycerol and three fatty acids. Triglycerides are the main constituents of body fat in humans and other animals, as well as vegetable fat. They are also present in the blood to enable the bidirectional transference of adipose fat and blood glucose from the liver, and are a major component of human skin oils (Wikipedia). De novo biosynthesis of triglycerides is also known as the phosphatidic acid pathway, and it is mainly associated with the liver and adipose tissue. All membrane-localized enzymes are coloured dark green in the image. First, dihydroxyacetone phosphate (or glycerone phosphate) from glycolysis is used by the cytosolic enzyme glycerol-3-phosphate dehydrogenase [NAD(+)] to synthesize sn-glycerol 3-phosphate. Second, the mitochondrial outer membrane enzyme glycerol-3-phosphate acyltransferase esterifies an acyl-group to the sn-1 position of sn-glycerol 3-phosphate to form 1-acyl-sn-glycerol 3-phosphate (lysophosphatidic acid or LPA). The next three steps are localized to the endoplasmic reticulum membrane. The enzyme 1-acyl-sn-glycerol-3-phosphate acyltransferase converts LPA into phosphatidic acid (1,2-diacyl-sn-glycerol 3-phosphate) by esterifying an acyl-group to the sn-2 position of the glycerol backbone. Next, magnesium-dependent phosphatidate phosphatase catalyzes the conversion of phosphatidic acid into diacylglycerol. Last, the enzyme diacylglycerol O-acyltransferase synthesizes triacylglycerol from diacylglycerol and a fatty acyl-CoA.

## Proteins
Glycerol-3-phosphate dehydrogenase [NAD(+)], cytoplasmic (GPD1, Q5EA88); Dihydroxyacetone phosphate acyltransferase (GNPAT, A4IF87); Lipin 1 (LPIN1, E1BPE8); Diacylglycerol O-acyltransferase 1 (DGAT1, Q8MK44); 1-acyl-sn-glycerol-3-phosphate acyltransferase alpha (AGPAT1, Q95JH2)

## Metabolites
Coenzyme A; DG(8:0/8:0/0:0); Dihydroxyacetone phosphate; Glycerol 3-phosphate; Hydrogen Ion; Isopentadecanoyl-CoA; LPA(8:0/0:0); NAD; NADH; Octanoyl-CoA; PA(8:0/8:0); Phosphate; TG(8:0/8:0/i-15:0); Water

## Reactions
1. NADH + Dihydroxyacetone phosphate + Hydrogen Ion => NAD + Glycerol 3-phosphate; catalysed by Glycerol-3-phosphate dehydrogenase [NAD(+)], cytoplasmic (GPD1)
2. Octanoyl-CoA + Glycerol 3-phosphate => Coenzyme A + LPA(8:0/0:0); catalysed by Dihydroxyacetone phosphate acyltransferase (GNPAT)
3. Transport: LPA(8:0/0:0) [Mitochondrial Outer Membrane] => LPA(8:0/0:0) [Endoplasmic Reticulum Membrane]
4. LPA(8:0/0:0) + Octanoyl-CoA => Coenzyme A + PA(8:0/8:0); catalysed by 1-acyl-sn-glycerol-3-phosphate acyltransferase alpha (AGPAT1)
5. PA(8:0/8:0) + Water => DG(8:0/8:0/0:0) + Phosphate; catalysed by Lipin 1 (LPIN1)
6. Isopentadecanoyl-CoA + DG(8:0/8:0/0:0) => Coenzyme A + TG(8:0/8:0/i-15:0); catalysed by Diacylglycerol O-acyltransferase 1 (DGAT1)

## Linked pathways
Glycolysis via Dihydroxyacetone phosphate